Fatty acid elongation in Rothia dentocariosa (strain ATCC 17931 / CDC X599 / XDIA)
Subsystem of Path2Models BMID000000140642, a genome-scale metabolic model of Rothia dentocariosa (strain ATCC 17931 / CDC X599 / XDIA). It holds 2 reactions and 6 genes.
The model assigns no subsystems; reactions are grouped by the KEGG pathway of their KEGG reaction, so a group may be only a fragment of its pathway. Arrows are two-way because the pipeline did not curate directions.

reaction | equation | compartment | EC | gene rule | PMID
MNXR1988_i: Palmitoyl-CoA hydrolase | H2O + palmitoyl-CoA <=> H(+) + palmitate + CoA | intracellular | 3.1.2.2, 3.1.2.22 | HMPREF0733_RS10090 or HMPREF0733_RS02925 or HMPREF0733_RS07650 or HMPREF0733_RS07870 | -
MNXR1868_i: (S)-Hydroxydecanoyl-CoA hydro-lyase | H2O + trans-dec-2-enoyl-CoA <=> (S)-3-hydroxydecanoyl-CoA | intracellular | 4.2.1.17, 4.2.1.74 | MetaCyc_GHPW_611_MONOMER or MetaCyc_GHPW_612_MONOMER | -